One subsystem of P3_C11 (Mvgnu/glyclact), a genome-scale metabolic model of an organism or community that the file does not name: 4 reactions and 3 genes.
The model file names no subsystems; reactions are grouped by the subsystem or pathway that their identifiers have in BiGG, VMH, KEGG or MetaCyc, so a group may be only a fragment of its pathway.

- ATP + D-Galactose -> ADP + D-Galactose 6-phosphate + H+ in the cytosol. A6PAG, no gene assigned.
- D-Fructose 1-phosphate <-> Dihydroxyacetone phosphate + D-Glyceraldehyde in the cytosol. D Fructose 1 phosphate D glyceraldehyde 3 phosphate lyase (EC 4.1.2.13), encoded by FEBAMMCA_01349. Rhea 30851, 30852; KEGG R02568; MetaNetX MNXR99460.
- GTP + H+ + D-Mannose 1-phosphate -> GDP-D-mannose + Diphosphate in the cytosol. Mannose 1 phosphate guanylyltransferase (EC 2.7.7.13), encoded by FEBAMMCA_02306. Rhea 15229, 15230; KEGG R00885; MetaNetX MNXR101375.
- NAD+ + D-Sorbitol -> D-Fructose + H+ + NADH in the cytosol. D sorbitol dehydrogenase  D fructose producing (EC 1.1.1.14, 1.1.1.15), encoded by FEBAMMCA_02761. Rhea 33031, 33032; KEGG R00875; MetaNetX MNXR104283.

Genes: FEBAMMCA_01349, FEBAMMCA_02306, FEBAMMCA_02761

Subsystem: Fructose and mannose metabolism